Pathway: Aminoacyl-tRNA biosynthesis - Acinetobacter sp. AS23
KEGG pathway aasz00970
Organism: Acinetobacter sp. AS23 (Prokaryotes > Bacteria > other Gammaproteobacteria > Acinetobacter)
Genes are placed on KEGG's reference pathway by orthology. The organism may not use every step.
Only part of this genome's gene assignments is listed here.
Class: Genetic Information Processing > Translation

## Reactions
L-Tyrosine => L-Tyrosyl-tRNA(Tyr). ATP + L-Tyrosine + tRNA(Tyr) <=> AMP + Diphosphate + L-Tyrosyl-tRNA(Tyr) (R02918, EC 6.1.1.1). Catalysed by tyrosyl-tRNA synthetase: tyrS (K6I41_00070).
L-Arginine => L-Arginyl-tRNA(Arg). ATP + L-Arginine + tRNA(Arg) <=> AMP + Diphosphate + L-Arginyl-tRNA(Arg) (R03646, EC 6.1.1.19). Catalysed by arginyl-tRNA synthetase: argS (K6I41_18220).
L-Asparaginyl-tRNA(Asn) => L-Aspartyl-tRNA(Asn). L-Asparaginyl-tRNA(Asn) + L-Glutamate + Orthophosphate + ADP <=> L-Aspartyl-tRNA(Asn) + L-Glutamine + ATP + H2O (R04212, EC 6.3.5.6). Catalysed by aspartyl-tRNA(Asn)/glutamyl-tRNA(Gln) amidotransferase subunit B: gatB (K6I41_03435); aspartyl-tRNA(Asn)/glutamyl-tRNA(Gln) amidotransferase subunit C: gatC (K6I41_03445).
L-Cysteine => L-Cysteinyl-tRNA(Cys). ATP + L-Cysteine + tRNA(Cys) <=> AMP + Diphosphate + L-Cysteinyl-tRNA(Cys) (R03650, EC 6.1.1.16). Catalysed by cysteinyl-tRNA synthetase: cysS (K6I41_12525).
Glutaminyl-tRNA => L-Glutamyl-tRNA(Gln). Glutaminyl-tRNA + L-Glutamate + Orthophosphate + ADP <=> L-Glutamyl-tRNA(Gln) + L-Glutamine + ATP + H2O (R03905, EC 6.3.5.7). Catalysed by aspartyl-tRNA(Asn)/glutamyl-tRNA(Gln) amidotransferase subunit B: gatB; aspartyl-tRNA(Asn)/glutamyl-tRNA(Gln) amidotransferase subunit C: gatC.
Glycine => Glycyl-tRNA(Gly). ATP + Glycine + tRNA(Gly) <=> AMP + Diphosphate + Glycyl-tRNA(Gly) (R03654, EC 6.1.1.14). Catalysed by glycyl-tRNA synthetase alpha chain: glyQ (K6I41_01925); glycyl-tRNA synthetase beta chain: glyS (K6I41_01920).
L-Isoleucine => L-Isoleucyl-tRNA(Ile). ATP + L-Isoleucine + tRNA(Ile) <=> AMP + Diphosphate + L-Isoleucyl-tRNA(Ile) (R03656, EC 6.1.1.5). Catalysed by isoleucyl-tRNA synthetase: ileS (K6I41_18820).
L-Leucine => L-Leucyl-tRNA. ATP + L-Leucine + tRNA(Leu) <=> AMP + Diphosphate + L-Leucyl-tRNA (R03657, EC 6.1.1.4). Catalysed by leucyl-tRNA synthetase: leuS (K6I41_16255).
L-Lysine => L-Lysyl-tRNA. ATP + L-Lysine + tRNA(Lys) <=> AMP + Diphosphate + L-Lysyl-tRNA (R03658, EC 6.1.1.6). Catalysed by lysyl-tRNA synthetase, class II: lysS (K6I41_14120).
L-Methionyl-tRNA + 10-Formyltetrahydrofolate <=> Tetrahydrofolate + N-Formylmethionyl-tRNA (R03940, EC 2.1.2.9). Catalysed by methionyl-tRNA formyltransferase: fmt (K6I41_00120).
L-Phenylalanine => L-Phenylalanyl-tRNA(Phe). ATP + L-Phenylalanine + tRNA(Phe) <=> AMP + Diphosphate + L-Phenylalanyl-tRNA(Phe) (R03660, EC 6.1.1.20). Catalysed by phenylalanyl-tRNA synthetase alpha chain: pheS (K6I41_15975); phenylalanyl-tRNA synthetase beta chain: pheT (K6I41_15970).
L-Serine => L-Seryl-tRNA(Ser). ATP + L-Serine + tRNA(Ser) <=> AMP + Diphosphate + L-Seryl-tRNA(Ser) (R03662, EC 6.1.1.11). Catalysed by seryl-tRNA synthetase: serS (K6I41_03775).
L-Threonine => L-Threonyl-tRNA(Thr). ATP + L-Threonine + tRNA(Thr) <=> AMP + Diphosphate + L-Threonyl-tRNA(Thr) (R03663, EC 6.1.1.3). Catalysed by threonyl-tRNA synthetase: thrS (K6I41_16025).
L-Tryptophan => L-Tryptophanyl-tRNA(Trp). ATP + L-Tryptophan + tRNA(Trp) <=> AMP + Diphosphate + L-Tryptophanyl-tRNA(Trp) (R03664, EC 6.1.1.2). Catalysed by tryptophanyl-tRNA synthetase: trpS (K6I41_03935).
L-Valine => L-Valyl-tRNA(Val). ATP + L-Valine + tRNA(Val) <=> AMP + Diphosphate + L-Valyl-tRNA(Val) (R03665, EC 6.1.1.9). Catalysed by valyl-tRNA synthetase: K6I41_03695.
L-Aspartate => L-Aspartyl-tRNA(Asp). tRNA(Asp) + L-Aspartate + ATP <=> L-Aspartyl-tRNA(Asp) + Diphosphate + AMP (R05577, EC 6.1.1.12). Catalysed by aspartyl-tRNA synthetase: aspS (K6I41_02870).
L-Glutamate => L-Glutamyl-tRNA(Glu). tRNA(Glu) + L-Glutamate + ATP <=> L-Glutamyl-tRNA(Glu) + Diphosphate + AMP (R05578, EC 6.1.1.17). Catalysed by glutamyl-tRNA synthetase: gltX (K6I41_01460).
L-Serine => L-Seryl-tRNA(Sec). ATP + L-Serine + tRNA(Sec) <=> AMP + Diphosphate + L-Seryl-tRNA(Sec) (R08218, EC 6.1.1.11). Catalysed by seryl-tRNA synthetase: serS.
